One subsystem of KBase model GCF_000307105.1, a genome-scale metabolic model of Desulfobacula toluolica Tol2: 7 reactions and 5 genes.
The model file names no subsystems; reactions are grouped by the subsystem or pathway that their identifiers have in BiGG, VMH, KEGG or MetaCyc, so a group may be only a fragment of its pathway.

1. Undecaprenyl-diphosphate phosphohydrolase, EC 3.6.1.27
   H2O + Bactoprenyl diphosphate -> Phosphate + 2 H+ + Undecaprenylphosphate  (cytosol)
   Genes: TOL2_RS01725

2. UDPMurAc(oyl-L-Ala-D-gamma-Glu-L-Lys-D-Ala-D-Ala):undecaprenyl-phosphate phospho-N-acetylmuramoyl-pentapeptide-transferase, EC 2.7.8.13
   Undecaprenylphosphate + UDPMurAc(oyl-L-Ala-D-gamma-Glu-L-Lys-D-Ala-D-Ala) <-> UMP + MurAc(oyl-L-Ala-D-gamma-Glu-L-Lys-D-Ala-D-Ala)-diphospho- undecaprenol  (cytosol)
   Genes: TOL2_RS06540

3. UDP-N-acetylmuramoyl-L-alanyl-gamma-D-glutamyl-meso-2,6-diaminopimeloyl-D-alanyl-D-alanine:undecaprenyl-phosphate phospho-N-acetylmuramoyl-pentapeptide-transferase, EC 2.7.8.13
   Undecaprenylphosphate + UDP-N-acetylmuramoyl-L-alanyl-D-glutamyl-6-carboxy-L-lysyl-D-alanyl- D-alanine <-> UMP + Undecaprenyl-diphospho-N-acetylmuramoyl-L-alanyl-D-glutamyl-meso-2-6-diaminopimeloyl-D-alanyl-D-alanine  (cytosol)
   Genes: TOL2_RS06540

4. UDP-N-acetyl-D-glucosamine:undecaprenyl-diphospho-N-acetylmuramoyl-L-alanyl-gamma-D-glutamyl-meso-2,6-diaminopimeloyl-D-alanyl-D-alanine 4-beta-N-acetylglucosaminlytransferase, EC 2.4.1.227
   UDP-N-acetylglucosamine + Undecaprenyl-diphospho-N-acetylmuramoyl-L-alanyl-D-glutamyl-meso-2-6-diaminopimeloyl-D-alanyl-D-alanine <-> UDP + Undecaprenyl-diphospho-N-acetylmuramoyl--N-acetylglucosamine-L-ala-D-glu-meso-2-6-diaminopimeloyl-D-ala-D-ala  (cytosol)
   Genes: TOL2_RS06525

5. Undecaprenyl-diphospho-N-acetylmuramoyl-(N-acetylglucosamine)-, EC 6.3.1.2
   ATP + NH3 + Undecaprenyl-diphospho-N-acetylmuramoyl--N-acetylglucosamine-L-ala-D-glu-meso-2-6-diaminopimeloyl-D-ala-D-ala -> ADP + Phosphate + H+ + Undecaprenyl-diphospho-N-acetylmuramoyl-(N-acetylglucosamine)-L-alanyl-D-glutaminyl-meso-2,6-diaminopimeloyl-D-alanyl-D-alanine  (cytosol)
   Genes: TOL2_RS08470 and TOL2_RS22690

6. UDP-N-acetyl-D-glucosamine:N-acetyl-alpha-D-muramyl(oyl-L-Ala-gamma-D-Glu-L-Lys-D-Ala-D-Ala)-diphosphoundecaprenol 4-beta-N-acetylglucosaminlytransferase, EC 2.4.1.227
   UDP-N-acetylglucosamine + MurAc(oyl-L-Ala-D-gamma-Glu-L-Lys-D-Ala-D-Ala)-diphospho- undecaprenol <-> UDP + Undecaprenyl-diphospho-N-acetylmuramoyl-(N-acetylglucosamine)-L-alanyl-gamma-D-glutamyl-L-lysyl-D-alanyl-D-alanine  (cytosol)
   Genes: TOL2_RS06525

7. Undecaprenyl-diphospho-N-acetylmuramoyl-(N-acetylglucosamine)-L-alanyl-gamma-D-glutamyl-L-lysyl-D-alanyl-D-alanine:ammonia ligase (ADP-forming), EC 6.3.5.-
   ATP + NH3 + Undecaprenyl-diphospho-N-acetylmuramoyl-(N-acetylglucosamine)-L-alanyl-gamma-D-glutamyl-L-lysyl-D-alanyl-D-alanine -> ADP + Phosphate + H+ + Undecaprenyl-diphospho-N-acetylmuramoyl-(N-acetylglucosamine)-L-alanyl-D-isoglutaminyl-L-lysyl-D-alanyl-D-alanine  (cytosol)
   Genes: TOL2_RS08470 and TOL2_RS22690

Genes: TOL2_RS06525, TOL2_RS06540, TOL2_RS08470, TOL2_RS22690, TOL2_RS01725

Subsystem: Peptidoglycan biosynthesis